pyruvate fermentation to hexanol (engineered) in an organism or community that the file does not name
Subsystem of C_beijerinckii_13821 (DriesClose/Validation-PaRMMoSaHN), a genome-scale metabolic model of an organism or community that the file does not name. It holds 40 reactions and 11 genes.

1. (S)-3-Hydroxybutanoyl-CoA:NAD+ oxidoreductase, EC 1.1.1.35
   NAD + (S)-3-Hydroxybutyryl-CoA <=> H+ + NADH + Acetoacetyl-CoA  (cytosol)
   Genes: EGBHEG_23535
   KEGG R01975; MetaNetX MNXR100541

2. Acetyl-CoA:acetyl-CoA C-acetyltransferase, EC 2.3.1.16, 2.3.1.9
   2 Acetyl-CoA <=> CoA + Acetoacetyl-CoA  (cytosol)
   Genes: EGBHEG_13825 or EGBHEG_24725
   KEGG R00238; MetaNetX MNXR95194

3. (S)-3-Hydroxybutanoyl-CoA hydro-lyase, EC 4.2.1.55
   (S)-3-Hydroxybutyryl-CoA <=> H2O + Crotonyl-CoA  (cytosol)
   Genes: EGBHEG_23555
   KEGG R03026; MetaNetX MNXR97883

4. Butanoyl-CoA:(acceptor) 2,3-oxidoreductase, EC 1.3.1.44
   H+ + NADH + Crotonyl-CoA => NAD + Butyryl-CoA  (cytosol)
   Genes: EGBHEG_01665
   KEGG R01171; MetaNetX MNXR95305

5. butanoyl-CoA:acetyl-CoA C-butanoyltransferase, EC 2.3.1.9, 2.3.1.16
   Acetyl-CoA + Butyryl-CoA <=> CoA + 3-Oxohexanoyl-CoA  (cytosol)
   Genes: EGBHEG_13825 or EGBHEG_24725
   KEGG R01177; MetaNetX MNXR95196

6. (S)-Hydroxyhexanoyl-CoA:NAD+ oxidoreductase, EC 1.1.1.35
   NAD + (S)-Hydroxyhexanoyl-CoA <=> H+ + NADH + 3-Oxohexanoyl-CoA  (cytosol)
   Genes: EGBHEG_18890 or EGBHEG_23535
   KEGG R04748; MetaNetX MNXR100543

7. (3R)-3-Hydroxybutanoyl-CoA hydro-lyase, EC 4.2.1.55
   (R)-3-Hydroxybutanoyl-CoA <=> H2O + Crotonyl-CoA  (cytosol)
   Genes: EGBHEG_23555
   KEGG R03027; MetaNetX MNXR107898

8. rxn03874, EC 4.2.1.55
   H2O + H+ + Crotonyl-CoA <=> 3-Hydroxybutanoyl-CoA  (cytosol)
   Genes: EGBHEG_23555
   KEGG R05595; MetaNetX MNXR109706

9. (S)-3-Hydroxydodecanoyl-CoA hydro-lyase, EC 4.2.1.74
   (S)-3-Hydroxydodecanoyl-CoA <=> H2O + (2E)-Dodecenoyl-CoA  (cytosol)
   Genes: EGBHEG_23555
   KEGG R04170; MetaNetX MNXR97890

10. (S)-3-Hydroxyhexadecanoyl-CoA:NAD+ oxidoreductase, EC 1.1.1.35
   NAD + (S)-3-Hydroxyhexadecanoyl-CoA <=> H+ + NADH + 3-Oxopalmitoyl-CoA  (cytosol)
   Genes: EGBHEG_18890 or EGBHEG_23535
   KEGG R04737; MetaNetX MNXR100548

11. (S)-3-Hydroxyhexadecanoyl-CoA hydro-lyase, EC 4.2.1.74
   (S)-3-Hydroxyhexadecanoyl-CoA <=> H2O + (2E)-Hexadecenoyl-CoA  (cytosol)
   Genes: EGBHEG_23555
   KEGG R04738; MetaNetX MNXR97892

12. (S)-3-Hydroxydodecanoyl-CoA:NAD+ oxidoreductase, EC 1.1.1.35
   NAD + (S)-3-Hydroxydodecanoyl-CoA <=> H+ + NADH + 3-Oxododecanoyl-CoA  (cytosol)
   Genes: EGBHEG_18890 or EGBHEG_23535
   KEGG R04741; MetaNetX MNXR100546

13. (S)-Hydroxydecanoyl-CoA:NAD+ oxidoreductase, EC 1.1.1.35
   NAD + (S)-Hydroxydecanoyl-CoA <=> H+ + NADH + 3-Oxodecanoyl-CoA  (cytosol)
   Genes: EGBHEG_18890 or EGBHEG_23535
   KEGG R04743; MetaNetX MNXR100545

14. (S)-Hydroxydecanoyl-CoA hydro-lyase, EC 4.2.1.74
   (S)-Hydroxydecanoyl-CoA <=> H2O + (2E)-Decenoyl-CoA  (cytosol)
   Genes: EGBHEG_23555
   KEGG R04744; MetaNetX MNXR97889

15. (S)-Hydroxyoctanoyl-CoA:NAD+ oxidoreductase, EC 1.1.1.35
   NAD + (S)-Hydroxyoctanoyl-CoA <=> H+ + NADH + 3-Oxooctanoyl-CoA  (cytosol)
   Genes: EGBHEG_18890 or EGBHEG_23535
   KEGG R04745; MetaNetX MNXR100544

16. (S)-Hydroxyoctanoyl-CoA hydro-lyase, EC 4.2.1.74
   (S)-Hydroxyoctanoyl-CoA <=> H2O + (2E)-Octenoyl-CoA  (cytosol)
   Genes: EGBHEG_23555
   KEGG R04746; MetaNetX MNXR97888

17. (S)-Hydroxyhexanoyl-CoA hydro-lyase, EC 4.2.1.74
   (S)-Hydroxyhexanoyl-CoA <=> H2O + (2E)-Hexenoyl-CoA  (cytosol)
   Genes: EGBHEG_23555
   KEGG R04749; MetaNetX MNXR97886

18. trans-2-hexenoyl-CoA  reductase (NAD+), EC 1.3.1.44
   H+ + NADH + (2E)-Hexenoyl-CoA => NAD + Hexanoyl-CoA  (cytosol)
   Genes: EGBHEG_01665
   MetaNetX MNXR117632

19. 3alpha,7alpha,24-trihydroxy-5beta-cholestanoyl-CoA:NAD+ oxidoreductase, EC 1.1.1.35
   NAD + 3alpha,7alpha,24-Trihydroxy-5beta-cholestanoyl-CoA <=> H+ + NADH + 3alpha,7alpha-Dihydroxy-5beta-24-oxocholestanoyl-CoA  (cytosol)
   Genes: EGBHEG_23535
   KEGG R04810; MetaNetX MNXR109134

20. 3alpha,7alpha,12alpha,24-tetrahydroxy-5beta-cholestanoyl-CoA:NAD+ oxidoreductase, EC 1.1.1.35
   NAD + 3alpha,7alpha,12alpha,24-Tetrahydroxy-5beta-cholestanoyl-CoA <=> H+ + NADH + 3alpha,7alpha,12alpha-Trihydroxy-5beta-24-oxocholestanoyl-CoA  (cytosol)
   Genes: EGBHEG_23535
   KEGG R04812; MetaNetX MNXR109136

21. 3alpha,7alpha,12alpha,24-tetrahydroxy-5beta-cholestanoyl-CoA:NAD+ oxidoreductase, EC 1.1.1.35
   NAD + (24R,25R)-3alpha,7alpha,12alpha,24-Tetrahydroxy-5beta-cholestan-26- oyl-CoA <=> H+ + NADH + 3alpha,7alpha,12alpha-Trihydroxy-5beta-24-oxocholestanoyl-CoA  (cytosol)
   Genes: EGBHEG_23535

22. (3S)-3-Hydroxyacyl-CoA:NAD+ oxidoreductase, EC 1.1.1.35
   NAD + (Hydroxymethylphenyl)succinyl-CoA <=> H+ + NADH + Benzoylsuccinyl-CoA  (cytosol)
   Genes: EGBHEG_23535
   KEGG R05575; MetaNetX MNXR109693

23. (S)-3-hydroxyacyl-CoA:NAD+ oxidoreductase, EC 1.1.1.35
   H+ + NADH + 3-Oxoadipyl-CoA => NAD + (3S)-3-Hydroxyadipyl-CoA  (cytosol)
   Genes: EGBHEG_23535
   KEGG R06941; MetaNetX MNXR100555

24. (3S)-3-Hydroxyacyl-CoA:NAD+ oxidoreductase, EC 1.1.1.35
   NAD + (S)-3-Hydroxyacyl-CoA <=> H+ + NADH + 3-Oxoacyl-CoA  (cytosol)
   Genes: EGBHEG_18890 or EGBHEG_23535
   KEGG R01778; MetaNetX MNXR100551

25. (3S)-3-Hydroxyacyl-CoA hydro-lyase, EC 4.2.1.74
   (S)-3-Hydroxyacyl-CoA <=> H2O + trans-2-Enoyl-CoA  (cytosol)
   Genes: EGBHEG_23555
   KEGG R02685; MetaNetX MNXR107667

26. (S)-3-Hydroxytetradecanoyl-CoA:NAD+ oxidoreductase, EC 1.1.1.35
   H+ + NADH + 3-Oxotetradecanoyl-CoA => NAD + (S)-3-Hydroxytetradecanoyl-CoA  (cytosol)
   Genes: EGBHEG_18890 or EGBHEG_23535
   KEGG R04739; MetaNetX MNXR100547

27. (S)-3-Hydroxytetradecanoyl-CoA hydro-lyase, EC 4.2.1.74
   (S)-3-Hydroxytetradecanoyl-CoA <=> H2O + (2E)-Tetradecenoyl-CoA  (cytosol)
   Genes: EGBHEG_23555
   KEGG R04740; MetaNetX MNXR97891

28. rxn07679, EC 4.2.1.74
   3-Hydroxy-OPC8-CoA <=> H2O + trans-2-Enoyl-OPC8-CoA  (cytosol)
   Genes: EGBHEG_23555
   KEGG R07889; MetaNetX MNXR111472

29. rxn07680, EC 1.1.1.35
   NAD + 3-Hydroxy-OPC8-CoA <=> H+ + NADH + 3-Oxo-OPC8-CoA  (cytosol)
   Genes: EGBHEG_18890 or EGBHEG_23535
   KEGG R07890; MetaNetX MNXR111473

30. rxn07683, EC 4.2.1.74
   3-Hydroxy-OPC6-CoA <=> H2O + trans-2-Enoyl-OPC6-CoA  (cytosol)
   Genes: EGBHEG_23555
   KEGG R07893; MetaNetX MNXR111476

31. rxn07684, EC 1.1.1.35
   NAD + 3-Hydroxy-OPC6-CoA <=> H+ + NADH + 3-Oxo-OPC6-CoA  (cytosol)
   Genes: EGBHEG_18890 or EGBHEG_23535
   KEGG R07894; MetaNetX MNXR111477

32. rxn07687, EC 4.2.1.74
   3-Hydroxy-OPC4-CoA <=> H2O + trans-2-Enoyl-OPC4-CoA  (cytosol)
   Genes: EGBHEG_23555
   KEGG R07897; MetaNetX MNXR111480

33. rxn07688, EC 1.1.1.35
   NAD + 3-Hydroxy-OPC4-CoA <=> H+ + NADH + 3-Oxo-OPC4-CoA  (cytosol)
   Genes: EGBHEG_18890 or EGBHEG_23535
   KEGG R07898; MetaNetX MNXR111481

34. 3-hydroxy-5-methylhex-4-enoyl-CoA:NAD+ oxidoreductase, EC 1.1.1.35
   NAD + 3-Hydroxy-5-methylhex-4-enoyl-CoA <=> H+ + NADH + 5-Methyl-3-oxo-4-hexenoyl-CoA  (cytosol)
   Genes: EGBHEG_23535
   KEGG R08094; MetaNetX MNXR111673

35. 3-hydroxyacyl-CoA dehydrogenase (3-oxooctadecanoyl-CoA), EC 1.1.1.35
   NAD + (S)-3-Hydroxyoctadecanoyl-CoA => H+ + NADH + 3-Oxostearoyl-CoA  (cytosol)
   Genes: EGBHEG_23535

36. 3-Hydroxy-2-methylpropanoate:NAD+ oxidoreductase, EC 1.1.1.35
   NAD + (2R)-3-hydroxy-2-methylpropanoate <=> H+ + NADH + (2S)-2-methyl-3-oxopropanoate  (cytosol)
   Genes: EGBHEG_20250 or EGBHEG_23535

37. trans-2-enoyl-CoA reductase (NAD+), EC 1.3.1.44
   H+ + NADH + 4-methylpent-2-enoyl-CoA => NAD + 4-methylpentanoyl-CoA  (cytosol)
   Genes: EGBHEG_01665

38. pyruvate ferredoxin oxidoreductase, EC 1.2.7.1, 1.2.7.2
   H+ + CO2 + Acetyl-CoA + 2 Reducedferredoxin <=> Pyruvate + CoA + 2 Oxidizedferredoxin  (cytosol)
   Genes: EGBHEG_20805

39. PDH2, EC 1.2.7.1, 1.2.7.2
   2 H+ + Pyruvate + CoA + FMN => CO2 + Acetyl-CoA + FMNH2  (cytosol)
   Genes: EGBHEG_20805

40. 2-oxobutanoate:ferredoxin 2-oxidoreductase (CoA-propionylating), EC 1.2.7.1, 1.2.7.2
   CoA + 2-Oxobutyrate + 2 Oxidizedferredoxin => H+ + CO2 + Propionyl-CoA + 2 Reducedferredoxin  (cytosol)
   Genes: EGBHEG_01145 or EGBHEG_12370 or EGBHEG_13010

Genes: EGBHEG_13825, EGBHEG_24725, EGBHEG_01665, EGBHEG_23535, EGBHEG_23555, EGBHEG_18890, EGBHEG_20805, EGBHEG_01145, EGBHEG_12370, EGBHEG_13010, EGBHEG_20250